# De Novo Triacylglycerol Biosynthesis TG(i-21:0/8:0/i-15:0) (SMP0148343)

Organism: Mus musculus
Category: Metabolite Pathway / Metabolic

## Description
A triglyceride (TG, triacylglycerol, TAG, or triacylglyceride) is an ester derived from glycerol and three fatty acids. Triglycerides are the main constituents of body fat in humans and other animals, as well as vegetable fat. They are also present in the blood to enable the bidirectional transference of adipose fat and blood glucose from the liver, and are a major component of human skin oils. (Wikipedia) De novo biosynthesis of triglycerides is also known as the phosphatidic acid pathway, and it is mainly associated with the liver and adipose tissue. All membrane-localized enzymes are coloured dark green in the image. First, dihydroxyacetone phosphate (or glycerone phosphate) from glycolysis is used by the cytosolic enzyme glycerol-3-phosphate dehydrogenase [NAD(+)] to synthesize sn-glycerol 3-phosphate. Second, the mitochondrial outer membrane enzyme glycerol-3-phosphate acyltransferase esterifies an acyl-group to the sn-1 position of sn-glycerol 3-phosphate to form 1-acyl-sn-glycerol 3-phosphate (lysophosphatidic acid or LPA). The next three steps are localized to the endoplasmic reticulum membrane. The enzyme 1-acyl-sn-glycerol-3-phosphate acyltransferase converts LPA into phosphatidic acid (1,2-diacyl-sn-glycerol 3-phosphate) by esterifying an acyl-group to the sn-2 position of the glycerol backbone. Next, magnesium-dependent phosphatidate phosphatase catalyzes the conversion of phosphatidic acid into diacylglycerol. Last, the enzyme diacylglycerol O-acyltransferase synthesizes triacylglycerol from diacylglycerol and a fatty acyl-CoA.

## Proteins
Glycerol-3-phosphate dehydrogenase [NAD(+)], cytoplasmic (Gpd1, P13707)

## Metabolites
Coenzyme A; DG(i-21:0/8:0/0:0); Dihydroxyacetone phosphate; Glycerol 3-phosphate; Hydrogen Ion; Isoheneicosanoyl-CoA; Isopentadecanoyl-CoA; LysoPA(i-21:0/0:0); NAD; NADH; Octanoyl-CoA; PA(i-21:0/8:0); Phosphate; TG(i-21:0/8:0/i-15:0); Water

## Reactions among these elements
1. Dihydroxyacetone phosphate + NADH => Glycerol 3-phosphate + NAD; enzyme: Glycerol-3-phosphate dehydrogenase [NAD(+)], cytoplasmic (Gpd1)
2. Isoheneicosanoyl-CoA + Glycerol 3-phosphate => Coenzyme A + LysoPA(i-21:0/0:0); enzyme: Glycerol-3-phosphate acyltransferase (Gpam)
3. LysoPA(i-21:0/0:0) + Octanoyl-CoA => Coenzyme A + PA(i-21:0/8:0); enzyme: 1-Acyl-sn-glycerol-3-phosphate acyltransferase
4. PA(i-21:0/8:0) + Water => DG(i-21:0/8:0/0:0) + Phosphate; enzyme: Phosphatidate phosphatase
5. DG(i-21:0/8:0/0:0) + Isopentadecanoyl-CoA => TG(i-21:0/8:0/i-15:0) + Coenzyme A; enzyme: Diacylglycerol O-acyltransferase

## References
PMID 3027100, PMID 3755721, PMID 3015943, PMID 1721057, PMID 16682971, PMID 16141072, PMID 9299423, PMID 14656967, PMID 15367102, PMID 11792863, PMID 11138012, PMID 9789033